Omega-6 fatty acid metabolism in Homo sapiens
Subsystem of ecModel_batch (SysBioChalmers/EnzymeConstrained_humanModels), a genome-scale metabolic model of Homo sapiens. It holds 96 reactions and 30 genes.

1. HMR 2393 (HMR_2393)
   (7Z,10Z,13Z,16Z)-docosatetraenoyl-CoA + H+ + NADPH + O2 => (4Z,7Z,10Z,13Z,16Z)-docosapentaenoyl-CoA + 2 H2O + NADP+  (cytosol)

2. (arm) (arm_HMR_2368)
   H+ + linoleoyl-CoA + NADPH + O2 => pmet_HMR_2368  (cytosol)
   Genes: FADS1 or FADS3

3. (No1) (HMR_2368No1)
   0.00079365 prot_O60427 [extracellular] + pmet_HMR_2368 [cytosol] => gamma-linolenoyl-CoA [cytosol] + 2 H2O [cytosol] + NADP+ [cytosol]
   Genes: FADS1

4. (arm) (arm_HMR_2371)
   gamma-linolenoyl-CoA + H+ + malonyl-CoA => pmet_HMR_2371  (cytosol)
   Genes: ELOVL1 or ELOVL7 or ELOVL6

5. (No1) (HMR_2371No1)
   0.00010288 prot_Q9BW60 [extracellular] + pmet_HMR_2371 [cytosol] => 3-oxo-dihomo-gamma-linolenoyl-CoA [cytosol] + CO2 [cytosol] + CoA [cytosol]
   Genes: ELOVL1

6. HMR 2374 (HMR_2374)
   3-oxo-dihomo-gamma-linolenoyl-CoA + H+ + NADPH => 3(S)-hydroxy-dihomo-gamma-linolenoyl-CoA + NADP+  (cytosol)

7. HMR 2376 (HMR_2376)
   3(S)-hydroxy-dihomo-gamma-linolenoyl-CoA => H2O + trans-2-cis,cis,cis-8,11,14-eicosatetraenoyl-CoA  (cytosol)

8. (No1) (HMR_2378No1)
   H+ [cytosol] + NADPH [cytosol] + trans-2-cis,cis,cis-8,11,14-eicosatetraenoyl-CoA [cytosol] + 0.0016244 prot_Q9NZ01 [extracellular] => dihomo-gamma-linolenoyl-CoA [cytosol] + NADP+ [cytosol]
   Genes: TECR

9. (arm) (arm_HMR_2380)
   dihomo-gamma-linolenoyl-CoA + H+ + NADPH + O2 => pmet_HMR_2380  (cytosol)
   Genes: FADS1 or FADS3

10. (No1) (HMR_2380No1)
   0.00079365 prot_O60427 [extracellular] + pmet_HMR_2380 [cytosol] => arachidonyl-CoA [cytosol] + 2 H2O [cytosol] + NADP+ [cytosol]
   Genes: FADS1

11. (arm) (arm_HMR_2383)
   arachidonyl-CoA + H+ + malonyl-CoA => pmet_HMR_2383  (cytosol)
   Genes: ELOVL1 or ELOVL7 or ELOVL6

12. (No1) (HMR_2383No1)
   0.00010288 prot_Q9BW60 [extracellular] + pmet_HMR_2383 [cytosol] => 3-oxo-docosa-7,10,13,16-all-cis-tetraenoyl-CoA [cytosol] + CO2 [cytosol] + CoA [cytosol]
   Genes: ELOVL1

13. (No1) (HMR_2387No1)
   3-oxo-docosa-7,10,13,16-all-cis-tetraenoyl-CoA [cytosol] + H+ [cytosol] + NADPH [cytosol] + 4.7893e-05 prot_Q53GQ0 [extracellular] => 3(S)-hydroxy-docosa-7,10,13,16-all-cis-tetraenoyl-CoA [cytosol] + NADP+ [cytosol]
   Genes: HSD17B12

14. (arm) (arm_HMR_2389)
   3(S)-hydroxy-docosa-7,10,13,16-all-cis-tetraenoyl-CoA => pmet_HMR_2389  (cytosol)
   Genes: HACD3 or HIGD2A or HACD1 or HACD2

15. (No1) (HMR_2389No1)
   6.6138e-11 prot_Q9P035 [extracellular] + pmet_HMR_2389 [cytosol] => (2E,7Z,10Z,13Z,16Z)-docosapentaenoyl-CoA [cytosol] + H2O [cytosol]
   Genes: HACD3

16. (No2) (HMR_2389No2)
   6.6138e-11 prot_Q9BW72 [extracellular] + pmet_HMR_2389 [cytosol] => (2E,7Z,10Z,13Z,16Z)-docosapentaenoyl-CoA [cytosol] + H2O [cytosol]
   Genes: HIGD2A

17. (No3) (HMR_2389No3)
   6.6138e-11 prot_B0YJ81 [extracellular] + pmet_HMR_2389 [cytosol] => (2E,7Z,10Z,13Z,16Z)-docosapentaenoyl-CoA [cytosol] + H2O [cytosol]
   Genes: HACD1

18. (No4) (HMR_2389No4)
   6.6138e-11 prot_Q6Y1H2 [extracellular] + pmet_HMR_2389 [cytosol] => (2E,7Z,10Z,13Z,16Z)-docosapentaenoyl-CoA [cytosol] + H2O [cytosol]
   Genes: HACD2

19. (No2) (HMR_2383No2)
   0.00010288 prot_A1L3X0 [extracellular] + pmet_HMR_2383 [cytosol] => 3-oxo-docosa-7,10,13,16-all-cis-tetraenoyl-CoA [cytosol] + CO2 [cytosol] + CoA [cytosol]
   Genes: ELOVL7

20. (No3) (HMR_2383No3)
   0.00010288 prot_Q9H5J4 [extracellular] + pmet_HMR_2383 [cytosol] => 3-oxo-docosa-7,10,13,16-all-cis-tetraenoyl-CoA [cytosol] + CO2 [cytosol] + CoA [cytosol]
   Genes: ELOVL6

21. (No2) (HMR_2380No2)
   0.00079365 prot_Q9Y5Q0 [extracellular] + pmet_HMR_2380 [cytosol] => arachidonyl-CoA [cytosol] + 2 H2O [cytosol] + NADP+ [cytosol]
   Genes: FADS3

22. (arm) (arm_HMR_2415)
   dihomo-gamma-linolenoyl-CoA + H+ + malonyl-CoA => pmet_HMR_2415  (cytosol)
   Genes: ELOVL1 or ELOVL7 or ELOVL6

23. (No1) (HMR_2415No1)
   0.00010288 prot_Q9BW60 [extracellular] + pmet_HMR_2415 [cytosol] => 3-oxo-docosa-cis,cis,cis-10,13,16-trienoyl-CoA [cytosol] + CO2 [cytosol] + CoA [cytosol]
   Genes: ELOVL1

24. (No1) (HMR_2417No1)
   3-oxo-docosa-cis,cis,cis-10,13,16-trienoyl-CoA [cytosol] + H+ [cytosol] + NADPH [cytosol] + 4.7893e-05 prot_Q53GQ0 [extracellular] => 3(S)-hydroxy-10,13,16-all-cis-docosatrienoyl-CoA [cytosol] + NADP+ [cytosol]
   Genes: HSD17B12

25. (arm) (arm_HMR_2419)
   3(S)-hydroxy-10,13,16-all-cis-docosatrienoyl-CoA => pmet_HMR_2419  (cytosol)
   Genes: HACD3 or HIGD2A or HACD1 or HACD2

26. (No1) (HMR_2419No1)
   6.6138e-11 prot_Q9P035 [extracellular] + pmet_HMR_2419 [cytosol] => H2O [cytosol] + trans,cis,cis,cis-2,10,13,16-docosatetraenoyl-CoA [cytosol]
   Genes: HACD3

27. (No1) (HMR_2421No1)
   H+ [cytosol] + NADPH [cytosol] + trans,cis,cis,cis-2,10,13,16-docosatetraenoyl-CoA [cytosol] + 0.0016244 prot_Q9NZ01 [extracellular] => 10,13,16-docosatrienoyl-CoA [cytosol] + NADP+ [cytosol]
   Genes: TECR

28. (No2) (HMR_2419No2)
   6.6138e-11 prot_Q9BW72 [extracellular] + pmet_HMR_2419 [cytosol] => H2O [cytosol] + trans,cis,cis,cis-2,10,13,16-docosatetraenoyl-CoA [cytosol]
   Genes: HIGD2A

29. (No3) (HMR_2419No3)
   6.6138e-11 prot_B0YJ81 [extracellular] + pmet_HMR_2419 [cytosol] => H2O [cytosol] + trans,cis,cis,cis-2,10,13,16-docosatetraenoyl-CoA [cytosol]
   Genes: HACD1

30. (No4) (HMR_2419No4)
   6.6138e-11 prot_Q6Y1H2 [extracellular] + pmet_HMR_2419 [cytosol] => H2O [cytosol] + trans,cis,cis,cis-2,10,13,16-docosatetraenoyl-CoA [cytosol]
   Genes: HACD2

31. (No2) (HMR_2415No2)
   0.00010288 prot_A1L3X0 [extracellular] + pmet_HMR_2415 [cytosol] => 3-oxo-docosa-cis,cis,cis-10,13,16-trienoyl-CoA [cytosol] + CO2 [cytosol] + CoA [cytosol]
   Genes: ELOVL7

32. (No3) (HMR_2415No3)
   0.00010288 prot_Q9H5J4 [extracellular] + pmet_HMR_2415 [cytosol] => 3-oxo-docosa-cis,cis,cis-10,13,16-trienoyl-CoA [cytosol] + CO2 [cytosol] + CoA [cytosol]
   Genes: ELOVL6

33. (No2) (HMR_2371No2)
   0.00010288 prot_A1L3X0 [extracellular] + pmet_HMR_2371 [cytosol] => 3-oxo-dihomo-gamma-linolenoyl-CoA [cytosol] + CO2 [cytosol] + CoA [cytosol]
   Genes: ELOVL7

34. (No3) (HMR_2371No3)
   0.00010288 prot_Q9H5J4 [extracellular] + pmet_HMR_2371 [cytosol] => 3-oxo-dihomo-gamma-linolenoyl-CoA [cytosol] + CO2 [cytosol] + CoA [cytosol]
   Genes: ELOVL6

35. (No2) (HMR_2368No2)
   0.00079365 prot_Q9Y5Q0 [extracellular] + pmet_HMR_2368 [cytosol] => gamma-linolenoyl-CoA [cytosol] + 2 H2O [cytosol] + NADP+ [cytosol]
   Genes: FADS3

36. (arm) (arm_HMR_2395)
   (7Z,10Z,13Z,16Z)-docosatetraenoyl-CoA + H+ + malonyl-CoA => pmet_HMR_2395  (cytosol)
   Genes: ELOVL1 or ELOVL7 or ELOVL6

37. (No1) (HMR_2395No1)
   0.00010288 prot_Q9BW60 [extracellular] + pmet_HMR_2395 [cytosol] => 3-oxo-tetracosa-9,12,15,18-all-cis-tetraenoyl-CoA [cytosol] + CO2 [cytosol] + CoA [cytosol]
   Genes: ELOVL1

38. (No1) (HMR_2397No1)
   3-oxo-tetracosa-9,12,15,18-all-cis-tetraenoyl-CoA [cytosol] + H+ [cytosol] + NADPH [cytosol] + 4.7893e-05 prot_Q53GQ0 [extracellular] => 3(S)-hydroxy-tetracosa-12,15,18,21-all-cis-tetraenoyl-CoA [cytosol] + NADP+ [cytosol]
   Genes: HSD17B12

39. (arm) (arm_HMR_2399)
   3(S)-hydroxy-tetracosa-12,15,18,21-all-cis-tetraenoyl-CoA => pmet_HMR_2399  (cytosol)
   Genes: HACD3 or HIGD2A or HACD1 or HACD2

40. (No1) (HMR_2399No1)
   6.6138e-11 prot_Q9P035 [extracellular] + pmet_HMR_2399 [cytosol] => 2-trans-9,12,15,18-all-cis-tetracosapentaenoyl-CoA [cytosol] + H2O [cytosol]
   Genes: HACD3

41. (No1) (HMR_2401No1)
   2-trans-9,12,15,18-all-cis-tetracosapentaenoyl-CoA [cytosol] + H+ [cytosol] + NADPH [cytosol] + 0.0016244 prot_Q9NZ01 [extracellular] => (9Z,12Z,15Z,18Z)-tetracosatetraenoyl-CoA [cytosol] + NADP+ [cytosol]
   Genes: TECR

42. (No2) (HMR_2399No2)
   6.6138e-11 prot_Q9BW72 [extracellular] + pmet_HMR_2399 [cytosol] => 2-trans-9,12,15,18-all-cis-tetracosapentaenoyl-CoA [cytosol] + H2O [cytosol]
   Genes: HIGD2A

43. (No3) (HMR_2399No3)
   6.6138e-11 prot_B0YJ81 [extracellular] + pmet_HMR_2399 [cytosol] => 2-trans-9,12,15,18-all-cis-tetracosapentaenoyl-CoA [cytosol] + H2O [cytosol]
   Genes: HACD1

44. (No4) (HMR_2399No4)
   6.6138e-11 prot_Q6Y1H2 [extracellular] + pmet_HMR_2399 [cytosol] => 2-trans-9,12,15,18-all-cis-tetracosapentaenoyl-CoA [cytosol] + H2O [cytosol]
   Genes: HACD2

45. (No2) (HMR_2395No2)
   0.00010288 prot_A1L3X0 [extracellular] + pmet_HMR_2395 [cytosol] => 3-oxo-tetracosa-9,12,15,18-all-cis-tetraenoyl-CoA [cytosol] + CO2 [cytosol] + CoA [cytosol]
   Genes: ELOVL7

46. (No3) (HMR_2395No3)
   0.00010288 prot_Q9H5J4 [extracellular] + pmet_HMR_2395 [cytosol] => 3-oxo-tetracosa-9,12,15,18-all-cis-tetraenoyl-CoA [cytosol] + CO2 [cytosol] + CoA [cytosol]
   Genes: ELOVL6

47. (arm) (arm_HMR_2408)
   (6Z,9Z,12Z,15Z,18Z)-tetracosapentaenoyl-CoA + O2 => pmet_HMR_2408  (peroxisome)
   Genes: ACOX3 or ACOX1

48. (No1) (HMR_2408No1)
   12.8601 prot_O15254 [extracellular] + pmet_HMR_2408 [peroxisome] => H2O2 [peroxisome] + trans-2-all-cis-6,9,12,15,18-tetracosahexaenoyl-CoA [peroxisome]
   Genes: ACOX3

49. (No1) (HMR_2409No1)
   H2O [peroxisome] + trans-2-all-cis-6,9,12,15,18-tetracosahexaenoyl-CoA [peroxisome] + 1.5288e-07 prot_P40939 [extracellular] + 1.5288e-07 prot_Q08426 [extracellular] + 1.5288e-07 prot_O75521 [extracellular] + 1.5288e-07 prot_P42126 [extracellular] => 3(S)-hydroxy-tetracosa-6,9,12,15,18-all-cis-pentaenoyl-CoA [peroxisome]
   Genes: HADHA and EHHADH and ECI1 and ECI2

50. (No1) (HMR_2410No1)
   3(S)-hydroxy-tetracosa-6,9,12,15,18-all-cis-pentaenoyl-CoA [peroxisome] + NAD+ [peroxisome] + 1.5288e-07 prot_Q08426 [extracellular] + 1.5288e-07 prot_P09110 [extracellular] + 1.5288e-07 prot_P51659 [extracellular] => 3-oxo-all-cis-6,9,12,15,18-tetracosapentaenoyl-CoA [peroxisome] + H+ [peroxisome] + NADH [peroxisome]
   Genes: ACAA1 and EHHADH and HSD17B4

51. (No1) (HMR_2411No1)
   3-oxo-all-cis-6,9,12,15,18-tetracosapentaenoyl-CoA [peroxisome] + CoA [peroxisome] + 1.8769e-05 prot_P09110 [extracellular] + 1.8769e-05 prot_Q9ULV0 [extracellular] => (4Z,7Z,10Z,13Z,16Z)-docosapentaenoyl-CoA [peroxisome] + acetyl-CoA [peroxisome]
   Genes: ACAA1 and MYO5B

52. (No2) (HMR_2408No2)
   12.8601 prot_Q15067 [extracellular] + pmet_HMR_2408 [peroxisome] => H2O2 [peroxisome] + trans-2-all-cis-6,9,12,15,18-tetracosahexaenoyl-CoA [peroxisome]
   Genes: ACOX1

53. (arm) (arm_HMR_2423)
   H+ + linoleoyl-CoA + malonyl-CoA => pmet_HMR_2423  (cytosol)
   Genes: ELOVL1 or ELOVL7 or ELOVL6

54. (No1) (HMR_2423No1)
   0.00010288 prot_Q9BW60 [extracellular] + pmet_HMR_2423 [cytosol] => 3-oxoeicosa-cis,cis-11,14-dienoyl-CoA [cytosol] + CO2 [cytosol] + CoA [cytosol]
   Genes: ELOVL1

55. (No1) (HMR_2426No1)
   3-oxoeicosa-cis,cis-11,14-dienoyl-CoA [cytosol] + H+ [cytosol] + NADPH [cytosol] + 4.7893e-05 prot_Q53GQ0 [extracellular] => (3S)-hydroxy-eicosa-cis,cis-11,14-dienoyl-CoA [cytosol] + NADP+ [cytosol]
   Genes: HSD17B12

56. (arm) (arm_HMR_2428)
   (3S)-hydroxy-eicosa-cis,cis-11,14-dienoyl-CoA => pmet_HMR_2428  (cytosol)
   Genes: HACD3 or HIGD2A or HACD1 or HACD2

57. (No1) (HMR_2428No1)
   6.6138e-11 prot_Q9P035 [extracellular] + pmet_HMR_2428 [cytosol] => H2O [cytosol] + trans,cis,cis-2,11,14-eicosatrienoyl-CoA [cytosol]
   Genes: HACD3

58. (No1) (HMR_2430No1)
   H+ [cytosol] + NADPH [cytosol] + trans,cis,cis-2,11,14-eicosatrienoyl-CoA [cytosol] + 0.0016244 prot_Q9NZ01 [extracellular] => (11Z,14Z)-eicosadienoyl-CoA [cytosol] + NADP+ [cytosol]
   Genes: TECR

59. (arm) (arm_HMR_2433)
   (11Z,14Z)-eicosadienoyl-CoA + H+ + malonyl-CoA => pmet_HMR_2433  (cytosol)
   Genes: ELOVL1 or ELOVL7 or ELOVL6

60. (No1) (HMR_2433No1)
   0.00010288 prot_Q9BW60 [extracellular] + pmet_HMR_2433 [cytosol] => 3-oxodocasa-cis,cis-13,16-dienoyl-CoA [cytosol] + CO2 [cytosol] + CoA [cytosol]
   Genes: ELOVL1

61. (No1) (HMR_2434No1)
   3-oxodocasa-cis,cis-13,16-dienoyl-CoA [cytosol] + H+ [cytosol] + NADPH [cytosol] + 4.7893e-05 prot_Q53GQ0 [extracellular] => (3S)-hydroxy-docasa-cis,cis-13,16-dienoyl-CoA [cytosol] + NADP+ [cytosol]
   Genes: HSD17B12

62. (arm) (arm_HMR_2435)
   (3S)-hydroxy-docasa-cis,cis-13,16-dienoyl-CoA => pmet_HMR_2435  (cytosol)
   Genes: HACD3 or HIGD2A or HACD1 or HACD2

63. (No1) (HMR_2435No1)
   6.6138e-11 prot_Q9P035 [extracellular] + pmet_HMR_2435 [cytosol] => H2O [cytosol] + trans,cis,cis-2,13,16-docasatrienoyl-CoA [cytosol]
   Genes: HACD3

64. (No1) (HMR_2436No1)
   H+ [cytosol] + NADPH [cytosol] + trans,cis,cis-2,13,16-docasatrienoyl-CoA [cytosol] + 0.0016244 prot_Q9NZ01 [extracellular] => (13Z,16Z)-docosadienoyl-CoA [cytosol] + NADP+ [cytosol]
   Genes: TECR

65. (No2) (HMR_2435No2)
   6.6138e-11 prot_Q9BW72 [extracellular] + pmet_HMR_2435 [cytosol] => H2O [cytosol] + trans,cis,cis-2,13,16-docasatrienoyl-CoA [cytosol]
   Genes: HIGD2A

66. (No3) (HMR_2435No3)
   6.6138e-11 prot_B0YJ81 [extracellular] + pmet_HMR_2435 [cytosol] => H2O [cytosol] + trans,cis,cis-2,13,16-docasatrienoyl-CoA [cytosol]
   Genes: HACD1

67. (No4) (HMR_2435No4)
   6.6138e-11 prot_Q6Y1H2 [extracellular] + pmet_HMR_2435 [cytosol] => H2O [cytosol] + trans,cis,cis-2,13,16-docasatrienoyl-CoA [cytosol]
   Genes: HACD2

68. (No2) (HMR_2433No2)
   0.00010288 prot_A1L3X0 [extracellular] + pmet_HMR_2433 [cytosol] => 3-oxodocasa-cis,cis-13,16-dienoyl-CoA [cytosol] + CO2 [cytosol] + CoA [cytosol]
   Genes: ELOVL7

69. (No3) (HMR_2433No3)
   0.00010288 prot_Q9H5J4 [extracellular] + pmet_HMR_2433 [cytosol] => 3-oxodocasa-cis,cis-13,16-dienoyl-CoA [cytosol] + CO2 [cytosol] + CoA [cytosol]
   Genes: ELOVL6

70. (No2) (HMR_2428No2)
   6.6138e-11 prot_Q9BW72 [extracellular] + pmet_HMR_2428 [cytosol] => H2O [cytosol] + trans,cis,cis-2,11,14-eicosatrienoyl-CoA [cytosol]
   Genes: HIGD2A

71. (No3) (HMR_2428No3)
   6.6138e-11 prot_B0YJ81 [extracellular] + pmet_HMR_2428 [cytosol] => H2O [cytosol] + trans,cis,cis-2,11,14-eicosatrienoyl-CoA [cytosol]
   Genes: HACD1

72. (No4) (HMR_2428No4)
   6.6138e-11 prot_Q6Y1H2 [extracellular] + pmet_HMR_2428 [cytosol] => H2O [cytosol] + trans,cis,cis-2,11,14-eicosatrienoyl-CoA [cytosol]
   Genes: HACD2

73. (No2) (HMR_2423No2)
   0.00010288 prot_A1L3X0 [extracellular] + pmet_HMR_2423 [cytosol] => 3-oxoeicosa-cis,cis-11,14-dienoyl-CoA [cytosol] + CO2 [cytosol] + CoA [cytosol]
   Genes: ELOVL7

74. (No3) (HMR_2423No3)
   0.00010288 prot_Q9H5J4 [extracellular] + pmet_HMR_2423 [cytosol] => 3-oxoeicosa-cis,cis-11,14-dienoyl-CoA [cytosol] + CO2 [cytosol] + CoA [cytosol]
   Genes: ELOVL6

75. (arm) (arm_HMR_3452)
   FAD + gamma-linolenoyl-CoA => pmet_HMR_3452  (mitochondria)
   Genes: ACADVL or ACADM or ACAD9

76. (No1) (HMR_3452No1)
   6.825e-06 prot_P49748 [extracellular] + pmet_HMR_3452 [mitochondria] => (2E,6Z,9Z,12Z)-octadecatetraenoyl-CoA [mitochondria] + FADH2 [mitochondria]
   Genes: ACADVL

77. (No1) (HMR_3453No1)
   (2E,6Z,9Z,12Z)-octadecatetraenoyl-CoA [mitochondria] + H2O [mitochondria] + 4.9017e-08 prot_P30084 [extracellular] + 4.9017e-08 prot_P40939 [extracellular] + 4.9017e-08 prot_Q08426 [extracellular] => 3(S)-hydroxy-(6Z,9Z,12Z)-octadecatrienoyl-CoA [mitochondria]
   Genes: HADHA and EHHADH and ECHS1

78. (No1) (HMR_3454No1)
   3(S)-hydroxy-(6Z,9Z,12Z)-octadecatrienoyl-CoA [mitochondria] + NAD+ [mitochondria] + 1.5288e-07 prot_P40939 [extracellular] + 1.5288e-07 prot_Q16836 [extracellular] + 1.5288e-07 prot_Q99714 [extracellular] => 3-oxo-(6Z,9Z,12Z)-octadecatrienoyl-CoA [mitochondria] + H+ [mitochondria] + NADH [mitochondria]
   Genes: HSD17B10 and HADHA and HADH

79. (reversible) (No1) (HMR_3454_REVNo1)
   3-oxo-(6Z,9Z,12Z)-octadecatrienoyl-CoA [mitochondria] + H+ [mitochondria] + NADH [mitochondria] + 5.4466e-07 prot_P40939 [extracellular] + 5.4466e-07 prot_Q16836 [extracellular] + 5.4466e-07 prot_Q99714 [extracellular] => 3(S)-hydroxy-(6Z,9Z,12Z)-octadecatrienoyl-CoA [mitochondria] + NAD+ [mitochondria]
   Genes: HSD17B10 and HADHA and HADH

80. (reversible) (No1) (HMR_3455_REVNo1)
   3-oxo-(6Z,9Z,12Z)-octadecatrienoyl-CoA [mitochondria] + CoA [mitochondria] + 1.8769e-05 prot_P40939 [extracellular] + 1.8769e-05 prot_P42765 [extracellular] + 1.8769e-05 prot_P55084 [extracellular] => (4Z,7Z,10Z)-hexadecatrienoyl-CoA [mitochondria] + acetyl-CoA [mitochondria]
   Genes: HADHA and HADHB and ACAA2

81. (No1) (HMR_3455No1)
   (4Z,7Z,10Z)-hexadecatrienoyl-CoA [mitochondria] + acetyl-CoA [mitochondria] + 0.00019841 prot_P40939 [extracellular] + 0.00019841 prot_P42765 [extracellular] + 0.00019841 prot_P55084 [extracellular] => 3-oxo-(6Z,9Z,12Z)-octadecatrienoyl-CoA [mitochondria] + CoA [mitochondria]
   Genes: HADHA and HADHB and ACAA2

82. (arm) (arm_HMR_3456)
   (4Z,7Z,10Z)-hexadecatrienoyl-CoA + O2 => pmet_HMR_3456  (mitochondria)
   Genes: ACADVL or ACADM or ACAD9

83. (No1) (HMR_3456No1)
   6.825e-06 prot_P49748 [extracellular] + pmet_HMR_3456 [mitochondria] => (2E,4Z,7Z,10Z)-hexadecatetraenoyl-CoA [mitochondria] + H2O2 [mitochondria]
   Genes: ACADVL

84. (arm) (arm_HMR_3457)
   (2E,4Z,7Z,10Z)-hexadecatetraenoyl-CoA + H+ + NADPH => pmet_HMR_3457  (mitochondria)
   Genes: DECR1 or DECR2

85. (No1) (HMR_3457No1)
   pmet_HMR_3457 [mitochondria] + 2.924e-05 prot_Q16698 [extracellular] => (3Z,7Z,10Z)-hexadecatrienoyl-CoA [mitochondria] + NADP+ [mitochondria]
   Genes: DECR1

86. (arm) (arm_HMR_3458)
   (3Z,7Z,10Z)-hexadecatrienoyl-CoA => pmet_HMR_3458  (mitochondria)
   Genes: ECI1 or ECI2

87. (No1) (HMR_3458No1)
   1.0175e-05 prot_P42126 [extracellular] + pmet_HMR_3458 [mitochondria] => trans,cis,cis-2,7,10-hexadecatrienoyl-CoA [mitochondria]
   Genes: ECI1

88. (No2) (HMR_3458No2)
   1.0175e-05 prot_O75521 [extracellular] + pmet_HMR_3458 [mitochondria] => trans,cis,cis-2,7,10-hexadecatrienoyl-CoA [mitochondria]
   Genes: ECI2

89. (reversible) (arm) (arm_HMR_3457_REV)
   (3Z,7Z,10Z)-hexadecatrienoyl-CoA + NADP+ => pmet_HMR_3457_REV  (mitochondria)
   Genes: DECR1 or DECR2

90. (reversible) (No1) (HMR_3457_REVNo1)
   6.4094e-05 prot_Q16698 [extracellular] + pmet_HMR_3457_REV [mitochondria] => (2E,4Z,7Z,10Z)-hexadecatetraenoyl-CoA [mitochondria] + H+ [mitochondria] + NADPH [mitochondria]
   Genes: DECR1

91. (reversible) (No2) (HMR_3457_REVNo2)
   6.4094e-05 prot_Q9NUI1 [extracellular] + pmet_HMR_3457_REV [mitochondria] => (2E,4Z,7Z,10Z)-hexadecatetraenoyl-CoA [mitochondria] + H+ [mitochondria] + NADPH [mitochondria]
   Genes: DECR2

92. (No2) (HMR_3457No2)
   pmet_HMR_3457 [mitochondria] + 2.924e-05 prot_Q9NUI1 [extracellular] => (3Z,7Z,10Z)-hexadecatrienoyl-CoA [mitochondria] + NADP+ [mitochondria]
   Genes: DECR2

93. (No2) (HMR_3456No2)
   1.4468e-05 prot_P11310 [extracellular] + pmet_HMR_3456 [mitochondria] => (2E,4Z,7Z,10Z)-hexadecatetraenoyl-CoA [mitochondria] + H2O2 [mitochondria]
   Genes: ACADM

94. (No3) (HMR_3456No3)
   2.8637e-08 prot_Q9H845 [extracellular] + pmet_HMR_3456 [mitochondria] => (2E,4Z,7Z,10Z)-hexadecatetraenoyl-CoA [mitochondria] + H2O2 [mitochondria]
   Genes: ACAD9

95. (No2) (HMR_3452No2)
   1.4468e-05 prot_P11310 [extracellular] + pmet_HMR_3452 [mitochondria] => (2E,6Z,9Z,12Z)-octadecatetraenoyl-CoA [mitochondria] + FADH2 [mitochondria]
   Genes: ACADM

96. (No3) (HMR_3452No3)
   2.8637e-08 prot_Q9H845 [extracellular] + pmet_HMR_3452 [mitochondria] => (2E,6Z,9Z,12Z)-octadecatetraenoyl-CoA [mitochondria] + FADH2 [mitochondria]
   Genes: ACAD9